PlantCoreMetabolism v1.3.0 (lisa-schoenherr/BHAC_C3_C4_model): lysinedegradationII
Organism: an organism or community that the file does not name
3 reactions.

- H2O + Allysine + NAD -> 2 H+ + NADH + CPD-468 in the cytoplasm. ALLYSINE-DEHYDROG-RXN:NIL (EC 1.2.1.31), no gene assigned.
- 2-KETOGLUTARATE + CPD-468 -> L-Glutamate + 2K-ADIPATE in the cytoplasm. 2-AMINOADIPATE-AMINOTRANSFERASE-RXN:2-aminoadipate aminotransferase (EC 2.6.1.39), no gene assigned.
- CO-A + 2K-ADIPATE + NAD -> CARBON-DIOXIDE + GLUTARYL-COA + NADH in the mitochondrion. 2-KETO-ADIPATE-DEHYDROG-RXN:NIL, no gene assigned.